Naphthalene degradation - Cyanobacterium sp. DS4
KEGG pathway cyd00626
Organism: Cyanobacterium sp. DS4 (Prokaryotes > Bacteria > Cyanobacteriota > Cyanobacterium)
The steps and any description are KEGG's general ones. This genome's genes are matched to them by orthology.
Only part of this genome's gene assignments is listed here.
Class: Metabolism > Xenobiotics biodegradation and metabolism

## Reactions
- 1-Hydroxymethylnaphthalene => 1-Naphthaldehyde. 1-Hydroxymethylnaphthalene + NAD+ <=> 1-Naphthaldehyde + NADH + H+ (R06917, EC 1.1.1.1). Catalysed by acetaldehyde dehydrogenase / alcohol dehydrogenase: adhE (Dongsha4_12180).
- (2-Naphthyl)methanol => 2-Naphthaldehyde. (2-Naphthyl)methanol + NAD+ <=> 2-Naphthaldehyde + NADH + H+ (R06927, EC 1.1.1.1). Catalysed by acetaldehyde dehydrogenase / alcohol dehydrogenase: adhE.
